Clostridium_innocuum_HFG2 (aitorres2/Analysis-of-Metabolic-Interactions-in-a-Synthetic-Consortium-Including-Butyrogenic-Gut-Microbes): L-tyrosine degradation III
Organism: [Clostridium] innocuum
20 reactions and 3 genes.

reaction | equation | compartment | EC | gene rule | PMID
L-Tryptophan:2-oxoglutarate aminotransferase | 2-Oxoglutarate + L-Tryptophan <-> L-Glutamate + Indolepyruvate | cytosol | 2.6.1.1, 2.6.1.57, 2.6.1.27 | contig_19_103445_104590 | -
L-Phenylalanine:2-oxoglutarate aminotransferase | 2-Oxoglutarate + L-Phenylalanine <-> L-Glutamate + Phenylpyruvate | cytosol | 2.6.1.1, 2.6.1.57, 2.6.1.27 | contig_19_103445_104590 or contig_9_307108_305942 | -
5-Hydroxy-L-tryptophan:2-oxoglutarate aminotransferase | 2-Oxoglutarate + 5-Hydroxy-L-tryptophan <-> L-Glutamate + 5-Hydroxyindolepyruvate | cytosol | 2.6.1.1, 2.6.1.57, 2.6.1.27 | contig_19_103445_104590 | -
Ethanol:NAD+ oxidoreductase | NAD + Ethanol <-> H+ + NADH + Acetaldehyde | cytosol | 1.1.1.1 | contig_46_54014_52830 | -
Glycerol:NAD+ oxidoreductase | NAD + Glycerol <-> H+ + NADH + D-Glyceraldehyde | cytosol | 1.1.1.1 | contig_46_54014_52830 | -
Retinol:NAD+ oxidoreductase | NAD + Retinol <-> H+ + NADH + Retinal | cytosol | 1.1.1.1 | contig_46_54014_52830 | -
Propane-1,3-diol:NAD+ 1-oxidoreductase | H+ + NADH + Propanal <-> NAD + Optal | cytosol | 1.1.1.1 | contig_46_54014_52830 | -
Phenylethylalcohol:NAD+ oxidoreductase | NAD + 2-phenylethanol <-> H+ + NADH + alpha-Tolualdehyde | cytosol | 1.1.1.1 | contig_46_54014_52830 | -
4-Hydroxyphenylethanol:NAD+ oxidoreductase | NAD + Tyrosol <-> H+ + NADH + 4-Hydroxyphenylacetaldehyde | cytosol | 1.1.1.1 | contig_46_54014_52830 | -
rxn03282 | NAD + 5beta-Cholestane-3alpha,7alpha,26-triol <-> H+ + NADH + 3alpha,7alpha-Dihydroxy-5beta-cholestan-26-al | cytosol | 1.1.1.1 | contig_46_54014_52830 | -
3,4-Dihydroxyphenylethyleneglycol:NAD+ oxidoreductase | NAD + 3,4-Dihydroxyphenylethyleneglycol <-> H+ + NADH + 3,4-Dihydroxymandelaldehyde | cytosol | 1.1.1.1 | contig_46_54014_52830 | -
3-Methylbutanol:NAD(P) oxidoreductase | NAD + Isoamyl alcohol <-> H+ + NADH + 3-Methylbutanal | cytosol | 1.1.1.1 | contig_46_54014_52830 | -
1-hydroxymethylnaphthalene:NAD+ oxidoreductase | NAD + 1-Naphthalenemethanol <-> H+ + NADH + 1-Naphthaldehyde | cytosol | 1.1.1.1 | contig_46_54014_52830 | -
(2-naphthyl)methanol:NAD+ oxidoreductase | NAD + (2-Naphthyl)methanol <-> H+ + NADH + 2-Naphthaldehyde | cytosol | 1.1.1.1 | contig_46_54014_52830 | -
Trichloroethanol:NAD+ oxidoreductase | H+ + NADH + Chloral hydrate -> H2O + NAD + Trichloroethanol | cytosol | 1.1.1.1 | contig_46_54014_52830 | -
alcophosphamide:NAD+ oxidoreductase | H+ + NADH + Aldophosphamide <-> NAD + Alcophosphamide | cytosol | 1.1.1.1 | contig_46_54014_52830 | -
2-phenyl-1,3-propanediol monocarbamate:NAD+ oxidoreductase | NAD + 2-Phenyl-1,3-propanediol monocarbamate <-> H+ + NADH + 3-Carbamoyl-2-phenylpropionaldehyde | cytosol | 1.1.1.1 | contig_46_54014_52830 | -
4-hydroxy-5-phenyltetrahydro-1,3-oxazin-2-one:NAD+ oxidoreductase | NAD + 4-Hydroxy-5-phenyltetrahydro-1,3-oxazin-2-one <-> H+ + NADH + 5-Phenyl-1,3-oxazinane-2,4-dione | cytosol | 1.1.1.1 | contig_46_54014_52830 | -
trans-3-Chloro-2-propene-1-ol:NAD+ oxidoreductase | NAD + trans-3-Chloro-2-propene-1-ol <-> H+ + NADH + 3-Chloroallyl aldehyde | cytosol | 1.1.1.1 | contig_46_54014_52830 | -
cis-3-Chloro-2-propene-1-ol:NAD+ oxidoreductase | NAD + cis-3-Chloro-2-propene-1-ol <-> H+ + NADH + cis-3-Chloroallyl aldehyde | cytosol | 1.1.1.1 | contig_46_54014_52830 | -

Genes: contig_19_103445_104590, contig_9_307108_305942, contig_46_54014_52830